# Fatty acid metabolism - Treponema pallidum subsp. pallidum Chicago
KEGG pathway tph01212
Organism: Treponema pallidum subsp. pallidum Chicago (Prokaryotes > Bacteria > Spirochaetota > Treponema)
Derived from the reference map by orthology, which does not show that the pathway is active here.
Class: Pathway map

Reactions
* Hexadecanoic acid => Palmitoyl-CoA. ATP + Hexadecanoic acid + CoA <=> AMP + Palmitoyl-CoA + Diphosphate (R01280, EC 6.2.1.3). Catalysed by long-chain-fatty-acid---CoA ligase: TPChic_0145.

Modules complete in this genome
* beta-Oxidation, acyl-CoA synthesis (M00086)
